S. cerevisiae iND750 (Midnighter/pyorganism): Glycoprotein Metabolism
Organism: Saccharomyces cerevisiae S288C
7 reactions and 16 genes.

reaction | equation | compartment | EC | gene rule | PMID
Dolichol kinase | CTP + Dolichol -> CDP + Dolichol phosphate + H+ | cytosol | 2.7.1.108 | SEC59 | -
Dolichyl-phosphate D-mannosyltransferase | Dolichol phosphate [cytosol] + GDP-D-mannose [cytosol] -> Dolichyl phosphate D-mannose [endoplasmicReticulum] + GDP [cytosol] | several | 2.4.1.83 | DPM1 | -
Dolichyl-phosphate-mannose--protein mannosyltransferase, endoplasmic reticular | Dolichyl phosphate D-mannose -> Dolichol phosphate + H+ + Mannan | endoplasmicReticulum | 2.4.1.109 | (PMT5) or (PMT2) and (PMT1) or (PMT4) or (PMT3) or (PMT6) | -
Glycolipid 1,3-alpha-D-mannosyltransferase, Golgi apparatus | GDP-D-mannose + beta-D-Mannosyldiacetylchitobiosyldiphosphodolichol -> GDP + H+ + alpha-D-mannosyl-beta-D-mannosyl-diacylchitobiosyldiphosphodolichol | GolgiApparatus | 2.4.1.132 | - | -
Glycolipid 1,6-alpha-D-mannosyltransferase, Golgi apparatus | GDP-D-mannose + alpha-D-mannosyl-beta-D-mannosyl-diacylchitobiosyldiphosphodolichol -> GDP + H+ + (alpha-D-mannosyl)2-beta-D-mannosyl-diacetylchitobiosyldiphosphodolichol | GolgiApparatus | - | - | -
Glycolipid 1,2-alpha-D-mannosyltransferase, Golgi apparatus | GDP-D-mannose + (alpha-D-mannosyl)2-beta-D-mannosyl-diacetylchitobiosyldiphosphodolichol -> GDP + H+ + (alpha-D-mannosyl)3-beta-D-mannosyl-diacetylchitodiphosphodolichol | GolgiApparatus | 2.4.1.131 | (KTR5) or (KTR2) or (KTR6) or (KTR1) or (YUR1) or (KRE2) or (KTR3) or (KTR4) | -
Glycolipid 1,2-alpha-D-mannosyltransferase, Golgi apparatus | GDP-D-mannose + (alpha-D-mannosyl)3-beta-D-mannosyl-diacetylchitodiphosphodolichol -> GDP + H+ + (alpha-D-Mannosyl)4-beta-D-mannosyl-diacetylchitobiosyldiphosphodolichol | GolgiApparatus | 2.4.1.131 | (KTR5) or (KTR2) or (KTR6) or (KTR1) or (YUR1) or (KRE2) or (KTR3) or (KTR4) | -